One subsystem of AGORA2 Finegoldia magna ATCC 29328, a genome-scale metabolic model of Finegoldia magna ATCC 29328, version 2.01: 3 reactions and 3 genes.

1. Adenine Phosphoribosyltransferase, EC 2.4.2.7, 2.4.2.8
   Adenine + 5-Phospho-alpha-D-ribose 1-diphosphate => AMP + Diphosphate  (cytosol)
   Genes: g.927.peg.1545

2. Guanine Phosphoribosyltransferase, EC 2.4.2.22, 2.4.2.7, 2.4.2.8
   Guanine + 5-Phospho-alpha-D-ribose 1-diphosphate => GMP + Diphosphate  (cytosol)
   Genes: g.927.peg.388 or g.927.peg.419

3. Hypoxanthine Phosphoribosyltransferase (Hypoxanthine), EC 2.4.2.8
   Hypoxanthine + 5-Phospho-alpha-D-ribose 1-diphosphate => IMP + Diphosphate  (cytosol)
   Genes: g.927.peg.388 or g.927.peg.419

Subsystem: Nucleotide salvage pathway